mitochondrial NADPH production (yeast) in an organism or community that the file does not name
Subsystem of bin_038 (David-Lee86/min-com-choc), a genome-scale metabolic model of an organism or community that the file does not name. It holds 5 reactions and 7 genes.

1. CoA-independent aldehyde dehydrogenase
   an aldehyde + NAD+ + H2O => a carboxylate + NADH + 2 H+  (cytosol)
   Genes: (bin_038_contig2_266841_268361_+) or (bin_038_contig2_337251_338717_+) or (bin_038_contig23_9891_11408_+)

2. ATP:NADH 2'-phosphotransferase
   NADH + ATP => H+ + NADPH + ADP  (cytosol)
   Genes: bin_038_contig16_81510_83189_-

3. ATP:NAD+ 2'-phosphotransferase
   NAD+ + ATP => H+ + NADP+ + ADP  (cytosol)

4. NADH dehydrogenase (ubiquinone)
   a ubiquinone + NADH + H+ => a ubiquinol + NAD+  (cytosol)
   Genes: (bin_038_contig2_213523_213798_+) or (bin_038_contig2_213788_214828_+) or (bin_038_contig16_135800_136522_+)

5. NADP-acetaldehyde dehydrogenase
   an aldehyde + NADP+ + H2O => a carboxylate + NADPH + 2 H+  (cytosol)

Genes: bin_038_contig2_266841_268361_+, bin_038_contig2_337251_338717_+, bin_038_contig23_9891_11408_+, bin_038_contig16_81510_83189_-, bin_038_contig2_213523_213798_+, bin_038_contig2_213788_214828_+, bin_038_contig16_135800_136522_+